One subsystem of AGORA2 Lactobacillus casei 21 1, a genome-scale metabolic model of Lactobacillus casei 21 1, version 2.01: 7 reactions and 8 genes.
Reactions are grouped by the subsystem they have in other AGORA2 strains.

- D-Glutamate ⇌ L-glutamate in the cytoplasm. glutamate racemase (EC 5.1.1.3), encoded by 1051651.3.817.peg. MetaNetX MNXR31606.
- ATP + L-glutamate + H+ ⇌ ADP + L-Glutamyl 1-phosphate in the cytoplasm. ATP:L-glutamate 1-phosphotransferase, encoded by LCA211_RS10070 or WP_003564267.1.
- ATP + L-glutamate + Ammonium → ADP + L-glutamine + H+ + phosphate in the cytoplasm. Glutamine Synthetase (EC 6.3.1.2), encoded by 1051651.3.1665_18.peg. Rhea 16172; KEGG R00253; MetaNetX MNXR100024.
- 2 L-glutamate + NADP+ ⇌ 2-Oxoglutarate + L-glutamine + H+ + NADPH in the cytoplasm. L-Glutamate:NADP+ oxidoreductase (transaminating) (EC 1.4.1.13), encoded by LCA211_RS03150 and LCA211_RS03155. MetaNetX MNXR31609.
- L-glutamate + H2O + NADP+ ⇌ 2-Oxoglutarate + H+ + NADPH + Ammonium in the cytoplasm. glutamate dehydrogenase (NADP) (EC 1.4.1.4), encoded by 1051651.3.635_8.peg. MetaNetX MNXR82980.
- 2-Oxoglutarate + L-glutamine + H+ + NADH → 2 L-glutamate + NAD+ in the cytoplasm. glutamate synthase (NADH2) (EC 1.4.1.13), encoded by 1051651.3.2618_1.peg. MetaNetX MNXR31608.
- L-glutamate + H+ → 4-Aminobutanoate + CO2 in the cytoplasm. Glutamate Decarboxylase (EC 4.1.1.15), no gene assigned. Rhea 17788; KEGG R00261; MetaNetX MNXR95942.

Genes: LCA211_RS10070, WP_003564267.1, 1051651.3.1665_18.peg, 1051651.3.635_8.peg, LCA211_RS03150, LCA211_RS03155, 1051651.3.817.peg, 1051651.3.2618_1.peg

Subsystem: Glutamate metabolism